999409.3 (emmamglass/ProbioticsAndWomensHealth): Fatty acid biosynthesis
Organism: [Clostridium] clostridioforme 90B1
35 reactions and 19 genes.
The model file names no subsystems; reactions are grouped by the subsystem or pathway that their identifiers have in BiGG, VMH, KEGG or MetaCyc, so a group may be only a fragment of its pathway.
Identifiers like vne:CFK40_15515 are KEGG genes, often of other species, which seem to stand in for this genome's matching genes.

1. (3R)-3-Hydroxypalmitoyl-[acyl-carrier-protein]:NADP+ oxidoreductase (rxn31257_c), EC 1.1.1.100, 2.3.1.85, 2.3.1.86
   R-3-hydroxypalmitoyl-acyl-carrierprotein- + NADP + 2 H+ ⇌ 3-oxohexadecanoyl-acp + NADPH  (cytosol)
   Genes: vne:CFK40_15515 or cbol:CGC65_26370 or cbol:CGC65_00395 or lacy:A4V08_22285 or dwd:DSCW_59060

2. 3-oxoacyl-[acyl-carrier-protein] synthase (rxn31276_c), EC 2.3.1.179, 2.3.1.180, 2.3.1.41
   Myristoyl-ACP + Malonyl-acyl-carrierprotein- ⇌ CO2 + 3-oxohexadecanoyl-acp + ACP  (cytosol)
   Genes: lacy:A4V08_16280

3. Fatty-Acyl-Acp Hydrolase (N-C8:0) (rxn34727_c), EC 3.1.2.-, 3.1.2.14
   H2O + Octanoyl-ACP ⇌ octanoate + ACP + H+  (cytosol)
   Genes: lacy:A4V08_06675

4. Fatty-Acyl-Acp Hydrolase (N-C10:0) (rxn34719_c), EC 3.1.2.-, 3.1.2.14
   H2O + Decanoyl-ACP ⇌ Decanoate + H+ + ACP  (cytosol)
   Genes: lacy:A4V08_06675

5. 3.1.2.21-RXN (rxn37968_c), EC 3.1.2.14
   H2O + Dodecanoyl-ACP ⇌ ddca + H+ + ACP  (cytosol)
   Genes: lacy:A4V08_06675

6. 3-oxo-hexanoyl-[acyl-carrier protein] synthase (rxn38482_c), EC 2.3.1.179, 2.3.1.180, 2.3.1.41
   Malonyl-acyl-carrierprotein- + Butyryl-ACP ⇌ CO2 + 3-Oxohexanoyl-[acp] + ACP  (cytosol)
   Genes: lacy:A4V08_16280

7. 3-Hydroxyhexanoyl-[Acyl-Carrier Protein] Reductase (rxn38484_c), EC 1.1.1.100, 2.3.1.85, 2.3.1.86
   D-3-Hydroxyhexanoyl-[acp] + NADP ⇌ 3-Oxohexanoyl-[acp] + NADPH  (cytosol)
   Genes: vne:CFK40_15515 or cbol:CGC65_26370 or cbol:CGC65_00395 or lacy:A4V08_22285 or dwd:DSCW_59060

8. 3-oxo-decanoyl-[acyl-carrier protein] synthase (rxn38486_c), EC 2.3.1.179, 2.3.1.180, 2.3.1.41
   Octanoyl-ACP + Malonyl-acyl-carrierprotein- ⇌ CO2 + 3-oxodecanoyl-acp + ACP  (cytosol)
   Genes: lacy:A4V08_16280

9. (3R)-3-Hydroxydecanoyl-[acyl-carrier-protein]:NADP+ oxidoreductase (rxn31255_c), EC 1.1.1.100, 2.3.1.85, 2.3.1.86
   (R)-3-Hydroxydecanoyl-[acyl-carrier protein] + NADP ⇌ 3-oxodecanoyl-acp + NADPH + H+  (cytosol)
   Genes: vne:CFK40_15515 or cbol:CGC65_26370 or cbol:CGC65_00395 or lacy:A4V08_22285 or dwd:DSCW_59060

10. Beta-Ketoacyl-Acp Synthetase (rxn38490_c), EC 2.3.1.179, 2.3.1.180, 2.3.1.41
   Dodecanoyl-ACP + Malonyl-acyl-carrierprotein- ⇌ CO2 + 3-oxotetradecanoyl-acp + ACP  (cytosol)
   Genes: lacy:A4V08_16280

11. 3-Oxo-Meristoyl-[Acyl-Carrier Protein] Reductase (rxn38492_c), EC 1.1.1.100, 2.3.1.85, 2.3.1.86
   HMA + NADP ⇌ 3-oxotetradecanoyl-acp + NADPH  (cytosol)
   Genes: vne:CFK40_15515 or cbol:CGC65_26370 or cbol:CGC65_00395 or lacy:A4V08_22285 or dwd:DSCW_59060

12. 3-oxo-octanoyl-[acyl-carrier protein] synthase (rxn38485_c), EC 2.3.1.179, 2.3.1.180, 2.3.1.41
   H+ + Hexanoyl-ACP + Malonyl-acyl-carrierprotein- ⇌ CO2 + 3-oxooctanoyl-acp + ACP  (cytosol)
   Genes: lacy:A4V08_16280

13. (3R)-3-Hydroxyoctanoyl-[acyl-carrier-protein]:NADP+ oxidoreductase (rxn31256_c), EC 1.1.1.100, 2.3.1.85, 2.3.1.86
   (R)-3-Hydroxyoctanoyl-[acyl-carrier protein] + NADP ⇌ 3-oxooctanoyl-acp + NADPH + H+  (cytosol)
   Genes: vne:CFK40_15515 or cbol:CGC65_26370 or cbol:CGC65_00395 or lacy:A4V08_22285 or dwd:DSCW_59060

14. Acetoacetyl-[Acyl-Carrier Protein] Synthase (rxn37965_c), EC 2.3.1.179, 2.3.1.180, 2.3.1.41
   Acetyl-ACP + Malonyl-acyl-carrierprotein- ⇌ CO2 + Acetoacetyl-ACP + ACP  (cytosol)
   Genes: lacy:A4V08_16280

15. (3R)-3-Hydroxybutanoyl-[acyl-carrier protein]:NADP+ oxidoreductase (rxn31254_c), EC 1.1.1.100, 2.3.1.85, 2.3.1.86
   (R)-3-Hydroxybutanoyl-[acyl-carrier protein] + NADP ⇌ Acetoacetyl-ACP + NADPH  (cytosol)
   Genes: vne:CFK40_15515 or cbol:CGC65_26370 or cbol:CGC65_00395 or lacy:A4V08_22285 or dwd:DSCW_59060

16. 3-oxo-dodecanoyl-[acyl-carrier protein] synthase (rxn38487_c), EC 2.3.1.179, 2.3.1.180, 2.3.1.41
   Decanoyl-ACP + Malonyl-acyl-carrierprotein- ⇌ CO2 + 3-oxododecanoyl-acp + ACP  (cytosol)
   Genes: lacy:A4V08_16280

17. 3-Oxo-Dodecanoyl-[Acyl-Carrier Protein] Reductase (rxn38489_c), EC 1.1.1.100, 2.3.1.85, 2.3.1.86
   D-3-Hydroxydodecanoyl-[acp] + NADP ⇌ 3-oxododecanoyl-acp + NADPH  (cytosol)
   Genes: vne:CFK40_15515 or cbol:CGC65_26370 or cbol:CGC65_00395 or lacy:A4V08_22285 or dwd:DSCW_59060

18. 3-Oxoacyl-[Acyl-Carrier-Protein] Synthase Homolog (rxn30096_c), EC 2.3.1.-, 2.3.1.179, 2.3.1.41
   H+ + hexadecanoyl-acp + Malonyl-acyl-carrierprotein- ⇌ 3-Oxostearoyl-[acp] + CO2 + ACP  (cytosol)
   Genes: lacy:A4V08_16280

19. FabD (rxn30156_c), EC 2.3.1.39, 2.3.1.85, 2.3.1.86
   H+ + Malonyl-CoA + ACP ⇌ CoA + Malonyl-acyl-carrierprotein-  (cytosol)
   Genes: lacy:A4V08_16290

20. 2enoyl-acp reductase (c4:0) (rxn31253_c), EC 1.3.1.9, 2.3.1.86
   Butyryl-ACP + NAD ⇌ But-2-enoyl-[acyl-carrier protein] + NADH + 2 H+  (cytosol)
   Genes: lacy:A4V08_16295

21. Crotonoyl-[Acyl-Carrier-Protein] Hydratase (rxn31321_c), EC 4.2.1.58
   (R)-3-Hydroxybutanoyl-[acyl-carrier protein] ⇌ H2O + But-2-enoyl-[acyl-carrier protein]  (cytosol)
   Genes: lacy:A4V08_16270

22. C-acyltransferase(decarboxylating, oxoacyl- and enoyl-reducing) (rxn31275_c), EC 1.3.1.9, 2.3.1.86
   Myristoyl-ACP + NAD ⇌ (2E)-Tetradecenoyl-[acp] + NADH + 2 H+  (cytosol)
   Genes: lacy:A4V08_16295

23. Fatty-Acid Synthase (rxn31326_c), EC 2.3.1.85, 2.3.1.86, 4.2.1.59
   HMA ⇌ H2O + (2E)-Tetradecenoyl-[acp]  (cytosol)
   Genes: lacy:A4V08_16270

24. Trans Dodec-2-Enoyl-[Acp] Reductase (rxn25749_c), EC 1.3.1.9, 2.3.1.86
   Dodecanoyl-ACP + NAD ⇌ (2E)-Dodecenoyl-[acp] + NADH + 2 H+  (cytosol)
   Genes: lacy:A4V08_16295

25. Fatty-Acid Synthase (rxn31325_c), EC 2.3.1.85, 2.3.1.86, 4.2.1.58
   D-3-Hydroxydodecanoyl-[acp] ⇌ H2O + (2E)-Dodecenoyl-[acp]  (cytosol)
   Genes: lacy:A4V08_16270

26. 2enoyl-acp reductase (c16:0) (rxn31277_c), EC 1.3.1.9, 2.3.1.86
   hexadecanoyl-acp + NAD ⇌ (2E)-Hexadecenoyl-[acp] + NADH + H+  (cytosol)
   Genes: lacy:A4V08_16295

27. Fatty-Acid Synthase (rxn31327_c), EC 2.3.1.85, 2.3.1.86, 4.2.1.61
   2 H+ + R-3-hydroxypalmitoyl-acyl-carrierprotein- ⇌ H2O + (2E)-Hexadecenoyl-[acp]  (cytosol)
   Genes: lacy:A4V08_16270

28. Trans Oct-2-Enoyl-[Acp] Reductase (rxn25746_c), EC 1.3.1.9, 2.3.1.86
   Octanoyl-ACP + NAD ⇌ (2E)-Octenoyl-[acp] + NADH + H+  (cytosol)
   Genes: lacy:A4V08_16295

29. Fatty-Acid Synthase (rxn31323_c), EC 2.3.1.85, 2.3.1.86, 4.2.1.58
   (R)-3-Hydroxyoctanoyl-[acyl-carrier protein] ⇌ H2O + (2E)-Octenoyl-[acp]  (cytosol)
   Genes: lacy:A4V08_16270

30. 2enoyl-acp reductase (c10:0) (rxn31272_c), EC 1.3.1.9, 2.3.1.86
   Decanoyl-ACP + NAD ⇌ (2E)-Decenoyl-[acp] + NADH + 2 H+  (cytosol)
   Genes: lacy:A4V08_16295

31. Fatty-Acid Synthase (rxn31324_c), EC 2.3.1.85, 2.3.1.86, 4.2.1.58
   (R)-3-Hydroxydecanoyl-[acyl-carrier protein] ⇌ H2O + H+ + (2E)-Decenoyl-[acp]  (cytosol)
   Genes: lacy:A4V08_16270

32. Trans Hex-2-Enoyl-[Acp]-Reductase (rxn25745_c), EC 1.3.1.9, 2.3.1.86
   Hexanoyl-ACP + NAD ⇌ (2E)-Hexenoyl-[acp] + NADH + H+  (cytosol)
   Genes: lacy:A4V08_16295

33. Fatty-Acid Synthase (rxn31322_c), EC 2.3.1.85, 2.3.1.86, 4.2.1.58
   D-3-Hydroxyhexanoyl-[acp] ⇌ H2O + (2E)-Hexenoyl-[acp]  (cytosol)
   Genes: lacy:A4V08_16270

34. Acyl-Coenzyme A Ligase (rxn37337_c), EC 6.2.1.3
   Palmitate + ATP + CoA → Palmitoyl-CoA + PPi + AMP + H+  (cytosol)
   Genes: lacy:A4V08_15585 or rob:CK5_34230 or bgm:CAL15_20670 or lacy:A4V08_12060 or cdy:F3K33_18190 or eyy:EGYY_03190

35. ACCOACr (rxn38011_c), EC 6.4.1.2
   ATP + Acetyl-CoA + H2CO3 → ADP + Phosphate + H+ + Malonyl-CoA  (cytosol)
   Genes: lacy:A4V08_16265 or lacy:A4V08_16275 or lfr:LC40_0226